Starch and sucrose metabolism in Escherichia coli DEC8A
Subsystem of AGORA2 Escherichia coli DEC8A, a genome-scale metabolic model of Escherichia coli DEC8A, version 2.01. It holds 24 reactions and 31 genes.

1. 1,4-beta-D-Glucan glucohydrolase (BGLA), EC 3.2.1.21
   cellobiose + H2O -> 2 D-glucose  (cytosol)
   Genes: WP_000871517.1

2. beta-glucosidase (methyl-alpha-D-glucoside) (MADGBG), EC 3.2.1.21
   H2O + alpha-Methyl-D-glucoside <-> D-glucose + methanol  (cytosol)
   Genes: WP_000871517.1

3. beta-glucosidase (MBDGBG), EC 3.2.1.21
   H2O + beta-Methylglucoside <-> D-glucose + methanol  (cytosol)
   Genes: WP_000871517.1

4. Sucrose:sucrose 1F-beta-D-fructosyltransferase (S1FBFRCTSLT)
   2 Sucrose <-> 1F-beta-D-Fructosylsucrose + D-glucose  (cytosol)
   Genes: ECDEC8A_RS20635 or WP_001297200.1

5. beta-glucoside kinase, cellobiose kinase (CELLBK)
   ATP + cellobiose -> 6-Phospho-beta-D-glucosyl-(1,4)-D-glucose + ADP + H+  (cytosol)
   Genes: ECDEC8A_RS19600 or WP_001116556.1

6. glycogen synthase (ADPGlc) (GLCS1), EC 2.4.1.21
   ADP alpha-D-glucoside(2-) -> ADP + Glycogen + H+  (cytosol)
   Genes: ECDEC8A_RS07880

7. glycogen phosphorylase (GLCP)
   Glycogen + phosphate -> D-Glucose 1-phosphate  (cytosol)
   Genes: (WP_000081909.1 or ECDEC8A_RS07950) or (WP_000993449.1 or ECDEC8A_RS07885)

8. D Glucose 1 phosphate D glucose 1 phosphate 6 phosphotransferase irreversible (G1PPTi)
   2 D-Glucose 1-phosphate + H+ -> Alpha-D-Glucose 1,6-bisphosphate + D-glucose  (cytosol)
   Genes: WP_001296796.1

9. Maltodextrin phosphorylase (maltopentaose) (MLTP1), EC 2.4.1.1
   maltopentaose + phosphate <-> D-Glucose 1-phosphate + Maltotetraose  (cytosol)
   Genes: WP_000081909.1 or ECDEC8A_RS07950

10. Maltodextrin phosphorylase (maltohexaose) (MLTP2), EC 2.4.1.1
   Maltohexaose + phosphate <-> D-Glucose 1-phosphate + maltopentaose  (cytosol)
   Genes: ECDEC8A_RS07950 or WP_000081909.1

11. Maltodextrin phosphorylase (maltoheptaose) (MLTP3), EC 2.4.1.1
   maltoheptaose + phosphate <-> D-Glucose 1-phosphate + Maltohexaose  (cytosol)
   Genes: ECDEC8A_RS07950 or WP_000081909.1

12. Amylomaltase (maltohexaose) (AMALT4), EC 2.4.1.25
   Maltose + Maltohexaose -> D-glucose + maltoheptaose  (cytosol)
   Genes: ECDEC8A_RS07955

13. Amylomaltase (maltopentaose) (AMALT3), EC 2.4.1.25
   Maltose + maltopentaose -> D-glucose + Maltohexaose  (cytosol)
   Genes: ECDEC8A_RS07955

14. Amylomaltase (maltotetraose) (AMALT2), EC 2.4.1.25
   Maltose + Maltotetraose -> D-glucose + maltopentaose  (cytosol)
   Genes: ECDEC8A_RS07955

15. maltose-6-phosphate hydrolase (MALT6PH), EC 3.2.1.122
   H2O + Maltose 6-phosphate -> D-Glucose 6-phosphate + D-glucose  (cytosol)
   Genes: ECDEC8A_RS06475

16. alpha,alpha-trehalose-phosphate synthase (UDP-forming) (TRE6PS), EC 2.4.1.15
   D-Glucose 6-phosphate + UDPglucose -> H+ + alpha,alpha-Trehalose 6-phosphate + UDP  (cytosol)
   Genes: ECDEC8A_RS15505

17. trehalose-6-phosphate hydrolase (TRE6PH), EC 3.2.1.93
   H2O + alpha,alpha-Trehalose 6-phosphate -> D-Glucose 6-phosphate + D-glucose  (cytosol)
   Genes: ECDEC8A_RS03505

18. trehalose-phosphatase (TRE6PP), EC 3.1.3.12
   H2O + alpha,alpha-Trehalose 6-phosphate -> phosphate + Trehalose  (cytosol)
   Genes: ECDEC8A_RS15500

19. maltose trehalose isomerase (MTI), EC 5.4.99.16
   Trehalose <-> Maltose  (cytosol)
   Genes: WP_000073248.1 or ECDEC8A_RS10480

20. Amylomaltase (maltotriose) (AMALT1), EC 2.4.1.25
   Maltose + maltotriose -> D-glucose + Maltotetraose  (cytosol)
   Genes: ECDEC8A_RS07955

21. Alpha-Glucosidase (MALT), EC 3.2.1.20
   H2O + Maltose -> 2 D-glucose  (cytosol)
   Genes: (WP_000380829.1 or WP_000695500.1) or ECDEC8A_RS23140 or (ECDEC8A_RS21620 or WP_000648965.1)

22. maltose O-acetyltransferase (MALTATr), EC 2.3.1.79
   Acetyl-CoA + Maltose <-> Acetyl-maltose + CoA  (cytosol)
   Genes: ECDEC8A_RS22865 or WP_000102564.1

23. Alpha, Alpha-Trehalase (TREH), EC 3.2.1.28
   H2O + Trehalose -> 2 D-glucose  (cytosol)
   Genes: (ECDEC8A_RS19250 or WP_000841709.1) or ECDEC8A_RS07430 or (WP_000945880.1 or ECDEC8A_RS17070)

24. UDPglucose Pyrophosphohydrolase (UDPGP), EC 3.6.1.45, 3.6.1.8, 3.6.1.9
   H2O + UDPglucose -> D-Glucose 1-phosphate + 2 H+ + UMP  (cytosol)
   Genes: ECDEC8A_RS22745